RNA polymerase - Gluconacetobacter diazotrophicus PA1 5 (JGI)
KEGG pathway gdj03020
Organism: Gluconacetobacter diazotrophicus PA1 5 (JGI) (Prokaryotes > Bacteria > Alphaproteobacteria > Gluconacetobacter)
Derived from the reference map by orthology, which does not show that the pathway is active here.
Class: Genetic Information Processing > Transcription

[Genes]
* Gdia_2960: DNA-directed RNA polymerase, beta subunit [K03043; EC 2.7.7.6]
* Gdia_2961: DNA-directed RNA polymerase, beta' subunit [K03046; EC 2.7.7.6]
* Gdia_2990: DNA-directed RNA polymerase, alpha subunit [K03040; EC 2.7.7.6]
* Gdia_0377: DNA-directed RNA polymerase, omega subunit [K03060; EC 2.7.7.6]
